One subsystem of Model Exported from COBRA Toolbox (emilpaulitz/PCM), a genome-scale metabolic model of an organism or community that the file does not name: 4 reactions and 2 genes.

1. hydrogen-peroxide:hydrogen-peroxide oxidoreductase, EC 1.11.1.21, 1.11.1.6
   2 Hydrogen peroxide + 0.447474 prot_standard → 2 H2O, water + O2, oxygen  (chloroplast)
   Note: Imported from aragem model, gpr from Uniprot

2. superoxide:superoxide oxidoreductase (reversible), EC 1.15.1.1
   O2, oxygen + Hydrogen peroxide + 5.09417e-05 prot_G00636 → 2 H+, proton + 2 Superoxide  (chloroplast)
   Genes: ATTul_0_2G27470

3. superoxide:superoxide oxidoreductase, EC 1.15.1.1
   2 H+, proton + 2 Superoxide + 5.09417e-05 prot_G00636 → O2, oxygen + Hydrogen peroxide  (chloroplast)
   Genes: ATTul_0_2G27470

4. glutathione:hydrogen-peroxide oxidoreductase, EC 1.11.1.9
   Hydrogen peroxide + 2 Glutathione + 0.0106857 prot_Q9SZ54 → 2 H2O, water + Glutathione disulfide  (chloroplast)
   Genes: At4g31870
   Note: Imported from aragem model, gpr from Uniprot

Subsystem: MetaCyc:reactive oxygen species degradation